Reactions with no subsystem in Streptococcus salivarius NCTC 8618
Subsystem of EMBL GEMs Streptococcus salivarius NCTC 8618, a genome-scale metabolic model of Streptococcus salivarius NCTC 8618. It holds 12 reactions and 9 genes.

reaction | equation | compartment | EC | gene rule | PMID
NAD(P)H-flavin oxidoreductase | Reduced FMN + NADP+ -> FMN + H+ + NADPH | cytosol | 1.5.1.39 | WP_038676836.1 | -
Glutathione peroxidase | Oxidized glutathione + 2 H2O <-> 2 Reduced glutathione + Hydrogen peroxide | extracellular space | - | WP_038676340.1 | -
Hydroxymethylglutaryl CoA synthase (ir) | Acetoacetyl-CoA + Acetyl-CoA + H2O -> CoA + H+ + Hydroxymethylglutaryl CoA | cytosol | 2.3.3.10 | WP_038675548.1 | -
Hydroxymethylglutaryl CoA reductase (ir) | 2 H+ + 2 NADPH + Hydroxymethylglutaryl CoA -> CoA + 2 NADP+ + R Mevalonate | cytosol | 1.1.1.34 | WP_013990948.1 | -
IMP cyclohydrolase | 5-Formamido-1-(5-phospho-D-ribosyl)imidazole-4-carboxamide -> H2O + IMP | cytosol | 3.5.4.10 | WP_004181944.1 | -
Acetohydroxy acid isomeroreductase | (S)-2-Acetolactate + H+ + NADPH -> (R)-2,3-Dihydroxy-3-methylbutanoate + NADP+ | cytosol | 1.1.1.86 | WP_002885764.1 | -
Nicotinate phosphoribosyltransferase | Nicotinate D-ribonucleotide + Diphosphate <-> H+ + Nicotinate + 5-Phospho-alpha-D-ribose 1-diphosphate | cytosol | - | WP_038675246.1 | -
Phosphoglycerate mutase | 3-Phospho-D-glycerate <-> D-Glycerate 2-phosphate | cytosol | 5.4.2.12 | WP_014634220.1 | -
SCYSSL | 2 Reduced glutathione + S-Sulfo-L-cysteine <-> L-Cysteine + Oxidized glutathione + H+ + Sulfite | cytosol | - | - | -
O succinylhomoserine lyase  L cysteine | L-Cysteine + O-Succinyl-L-homoserine -> H+ + Succinate + L Cystathionine | cytosol | - | WP_038675324.1 | -
Cystathionine b lyase | H2O + L Cystathionine -> L-Homocysteine + Ammonium + Pyruvate | cytosol | - | - | -
Biomass reaction | 0.000215957 10-Formyltetrahydrofolate + 0.497466 L-Alanine + 0.000215957 S-Adenosyl-L-methionine + 0.286451 L-Arginine + 0.233442 L-Asparagine + 0.233442 L-Aspartate + 52.4155 ATP + 0.00504062 Calcium + 0.00504062 Chloride + 0.000557809 CoA + 9.68419e-05 Co2+ + 0.129292 CTP + 0.000686609 Cu2+ + 0.0886878 L-Cysteine + 0.0253397 DATP + 0.0261638 DCTP + 0.0261638 DGTP + 0.0253397 DTTP + 0.000215957 FAD + 0.00650293 Fe2+ + 0.00756142 Fe3+ + 0.254849 L-Glutamine + 0.254849 L-Glutamate + 0.59329 Glycine + 0.208303 GTP + 47.0666 H2O + 0.0917461 L-Histidine + 0.281354 L-Isoleucine + 0.189029 Potassium + 0.436303 L-Leucine + 0.332324 L-Lysine + 0.148832 L-Methionine + 0.00840103 Magnesium + 0.000215957 5,10-Methylenetetrahydrofolate + 0.000669178 Mn2+ + 9.68419e-05 Menaquinol 8 + 0.00177318 NAD+ + 0.000432883 NADP+ + 0.179414 L-Phenylalanine + 0.214074 L-Proline + 0.000215957 Pyridoxal 5'-phosphate + 0.000215957 Riboflavin + 0.208977 L-Serine + 0.004201 Sulfate + 0.000215957 5,6,7,8-Tetrahydrofolate + 0.000215957 Thiamine diphosphate + 0.245675 L-Threonine + 0.0550478 L-Tryptophan + 0.133541 L-Tyrosine + 0.0968419 Undecaprenyl-diphospho-N-acetylmuramoyl-(N-acetylglucosamine)-L-ala-D-glu-meso-2,6-diaminopimeloyl-D-ala-D-ala + 0.139553 UTP + 0.409798 L-Valine + 0.000330231 Zinc -> 52.2462 ADP + 52.2462 H+ + 52.242 Phosphate + 0.749462 Diphosphate | cytosol | - | - | -